Transport in an organism or community that the file does not name
Subsystem of 1338_or_mb1_mdr_rdr_dp_mb2_lib_bz_fix (JorgeAEP/JorgeEspejel_MasterThesis), a genome-scale metabolic model of an organism or community that the file does not name. It holds 131 reactions and 60 genes.
The model file names no subsystems; reactions are grouped by the subsystem or pathway that their identifiers have in BiGG, VMH, KEGG or MetaCyc, so a group may be only a fragment of its pathway.

reaction | equation | compartment | EC | gene rule | PMID
2-Oxobutanoate transport (transport mechanism unknown - evidence from biolog data) | 2-Oxobutanoate [extracellular space] <-> 2-Oxobutanoate [cytosol] | several | - | - | -
2 Phosphoglycolate transport inout via proton symport | 2-Phosphoglycolate [extracellular space] + H+ [extracellular space] <-> 2-Phosphoglycolate [cytosol] + H+ [cytosol] | several | - | - | -
MNXR68734 | 4-Hydroxy-benzyl alcohol [extracellular space] <-> 4-Hydroxy-benzyl alcohol [cytosol] | several | - | - | -
Trans-4-Hydroxy-L-proline transport (transport mechanism unknown - evidence from biolog data) | Trans 4 Hydroxy L proline [extracellular space] <-> Trans 4 Hydroxy L proline [cytosol] | several | - | - | -
Adenosine transport in via proton symport | Adenosine [extracellular space] + H+ [extracellular space] -> Adenosine [cytosol] + H+ [cytosol] | several | - | JHFHOD_05333 | -
Dipeptide transport via ABC system ala-gln | Ala-Gln [extracellular space] + ATP [cytosol] + H2O [cytosol] -> ADP [cytosol] + Ala-Gln [cytosol] + H+ [cytosol] + Phosphate [cytosol] | several | - | JHFHOD_03421 | -
Dipeptide transport via ABC system ala-gly | L-alanylglycine [extracellular space] + ATP [cytosol] + H2O [cytosol] -> ADP [cytosol] + L-alanylglycine [cytosol] + H+ [cytosol] + Phosphate [cytosol] | several | - | JHFHOD_03421 | -
Dipeptide transport via ABC system ala-his | Ala-His [extracellular space] + ATP [cytosol] + H2O [cytosol] -> ADP [cytosol] + Ala-His [cytosol] + H+ [cytosol] + Phosphate [cytosol] | several | - | JHFHOD_03421 | -
Dipeptide transport via ABC system ala-leu | Ala-Leu [extracellular space] + ATP [cytosol] + H2O [cytosol] -> ADP [cytosol] + Ala-Leu [cytosol] + H+ [cytosol] + Phosphate [cytosol] | several | - | JHFHOD_03421 | -
Dipeptide transport via ABC system ala-thr | Ala-L-Thr-L [extracellular space] + ATP [cytosol] + H2O [cytosol] -> ADP [cytosol] + Ala-L-Thr-L [cytosol] + H+ [cytosol] + Phosphate [cytosol] | several | - | JHFHOD_03421 | -
L-alanine transport via ABC system | L-Alanine [extracellular space] + ATP [cytosol] + H2O [cytosol] -> ADP [cytosol] + L-Alanine [cytosol] + H+ [cytosol] + Phosphate [cytosol] | several | - | JHFHOD_00732 or JHFHOD_05474 | -
L-arabinose transport via proton symport | L-Arabinose [extracellular space] + H+ [extracellular space] -> L-Arabinose [cytosol] + H+ [cytosol] | several | - | JHFHOD_03626 | -
L-aspartate transport via ABC system | L-Aspartate [extracellular space] + ATP [cytosol] + H2O [cytosol] -> ADP [cytosol] + L-Aspartate [cytosol] + H+ [cytosol] + Phosphate [cytosol] | several | 3.6.3.21 | JHFHOD_00732 or JHFHOD_05474 | -
L aspartate reversible transport via proton symport | L-Aspartate [extracellular space] + H+ [extracellular space] -> L-Aspartate [cytosol] + H+ [cytosol] | several | - | JHFHOD_05831 | -
Cytochrome c peroxidase | 2 Ferrocytochrome c C42H53FeN8O6S2 [cytosol] + Hydrogen peroxide [periplasm] + 2 H+ [periplasm] -> 2 Ferricytochrome c C42H52FeN8O6S2 [cytosol] + 2 H2O [periplasm] | several | - | JHFHOD_04820 | -
Cadminum transport out via antiport | Cadmium [cytosol] + H+ [extracellular space] + Potassium [extracellular space] -> Cadmium [extracellular space] + H+ [cytosol] + Potassium [cytosol] | several | - | JHFHOD_00005 | -
Methanethiol diffusion | Methanethiol [extracellular space] <-> Methanethiol [cytosol] | several | - | - | -
Choline sulfate transport in via ABC system | ATP [cytosol] + Choline sulfate [extracellular space] + H2O [cytosol] -> ADP [cytosol] + Choline sulfate [cytosol] + H+ [cytosol] + Phosphate [cytosol] | several | - | JHFHOD_05130 or JHFHOD_05474 | -
MNXR1163 | ATP [cytosol] + Chsterol c [extracellular space] + H2O [cytosol] -> ADP [cytosol] + Chsterol c [cytosol] + H+ [cytosol] + Phosphate [cytosol] | several | - | JHFHOD_00731 | -
COAt | Coenzyme A [extracellular space] <-> Coenzyme A [cytosol] | several | - | - | -
L-carnitine transport via ABC system | ATP [cytosol] + L-Carnitine [extracellular space] + H2O [cytosol] -> ADP [cytosol] + L-Carnitine [cytosol] + H+ [cytosol] + Phosphate [cytosol] | several | - | JHFHOD_05130 or JHFHOD_05474 | -
Cytosine transport in via proton symport | Cytosine [extracellular space] + H+ [extracellular space] -> Cytosine [cytosol] + H+ [cytosol] | several | - | - | -
L-cysteine transport via ABC system | ATP [cytosol] + L-Cysteine [extracellular space] + H2O [cytosol] -> ADP [cytosol] + L-Cysteine [cytosol] + H+ [cytosol] + Phosphate [cytosol] | several | 3.6.3.21 | JHFHOD_00732 or JHFHOD_05474 | -
Cytidine transport in via proton symport | Cytidine [extracellular space] + H+ [extracellular space] -> Cytidine [cytosol] + H+ [cytosol] | several | - | JHFHOD_05333 | -
Major Facilitator(MFS) TCDB:2.A.1.14.6 | Chloride [extracellular space] <-> Chloride [cytosol] | several | - | JHFHOD_04606 or JHFHOD_05854 | -
Dextrin transport in via proton symport | Dextrin [extracellular space] + H+ [extracellular space] -> Dextrin [cytosol] + H+ [cytosol] | several | - | - | -
Dipeptide transport via ABC system  ala asp | Ala L asp L [extracellular space] + ATP [cytosol] + H2O [cytosol] -> ADP [cytosol] + Ala L asp L [cytosol] + H+ [cytosol] + Phosphate [cytosol] | several | - | JHFHOD_02710 or JHFHOD_03421 | -
Dipeptide transport via ABC system  gly glu | ATP [cytosol] + Gly glu L [extracellular space] + H2O [cytosol] -> ADP [cytosol] + Gly glu L [cytosol] + H+ [cytosol] + Phosphate [cytosol] | several | - | JHFHOD_02710 or JHFHOD_03421 | -
Dipeptide transport via ABC system  met ala | ATP [cytosol] + H2O [cytosol] + Met L ala L C8H16N2O3S [extracellular space] -> ADP [cytosol] + H+ [cytosol] + Met L ala L C8H16N2O3S [cytosol] + Phosphate [cytosol] | several | - | JHFHOD_02710 or JHFHOD_03421 | -
Dipeptide transport via ABC system  gly asp | ATP [cytosol] + Gly asp L [extracellular space] + H2O [cytosol] -> ADP [cytosol] + Gly asp L [cytosol] + H+ [cytosol] + Phosphate [cytosol] | several | - | JHFHOD_02710 or JHFHOD_03421 | -
Dipeptide transport via ABC system  gly pro L | ATP [cytosol] + Gly pro L C7H12N2O3 [extracellular space] + H2O [cytosol] -> ADP [cytosol] + Gly pro L C7H12N2O3 [cytosol] + H+ [cytosol] + Phosphate [cytosol] | several | - | JHFHOD_02710 or JHFHOD_03421 | -
Dipeptide transport via ABC system  cgly | ATP [cytosol] + Cys Gly [extracellular space] + H2O [cytosol] -> ADP [cytosol] + Cys Gly [cytosol] + H+ [cytosol] + Phosphate [cytosol] | several | - | JHFHOD_02710 or JHFHOD_03421 | -
Dipeptide transport via ABC system  ala glu | Ala L glu L [extracellular space] + ATP [cytosol] + H2O [cytosol] -> ADP [cytosol] + Ala L glu L [cytosol] + H+ [cytosol] + Phosphate [cytosol] | several | - | JHFHOD_02710 or JHFHOD_03421 | -
Dipeptide transport via ABC system  gly asn | ATP [cytosol] + Gly asn L [extracellular space] + H2O [cytosol] -> ADP [cytosol] + Gly asn L [cytosol] + H+ [cytosol] + Phosphate [cytosol] | several | - | JHFHOD_02710 or JHFHOD_03421 | -
5-Deoxy-D-ribose transport by diffusion | 5'-deoxyribose [cytosol] -> 5'-deoxyribose [extracellular space] | several | - | - | -
Iron (II) transport via ABC system | ATP [cytosol] + Fe2+ [extracellular space] + H2O [cytosol] -> ADP [cytosol] + Fe2+ [cytosol] + H+ [cytosol] + Phosphate [cytosol] | several | - | JHFHOD_02932 or JHFHOD_02966 | -
Iron (III) transport via ABC system | ATP [cytosol] + Iron (Fe3+) [extracellular space] + H2O [cytosol] -> ADP [cytosol] + Iron (Fe3+) [cytosol] + H+ [cytosol] + Phosphate [cytosol] | several | 3.6.3.30 | JHFHOD_01224 or JHFHOD_03919 or JHFHOD_05474 | -
Folate transport via proton simport | Folate [extracellular space] + H+ [extracellular space] -> Folate [cytosol] + H+ [cytosol] | several | - | - | -
D-fructose transport in via proton symport (periplasm) | D-Fructose [periplasm] + H+ [periplasm] -> D-Fructose [cytosol] + H+ [cytosol] | several | - | JHFHOD_03752 | -
L-Fucose transport (transport mechanism unknown - evidence from biolog data) | L-Fucose [extracellular space] <-> L-Fucose [cytosol] | several | - | - | -
Fumarate reversible transport via symport | Fumarate [extracellular space] + H+ [extracellular space] -> Fumarate [cytosol] + H+ [cytosol] | several | - | JHFHOD_02357 | -
Galactomannan transport via ABC system | ATP [cytosol] + Galactomannan(n=4 repeat units mannose, alpha-1,4 man) [extracellular space] + H2O [cytosol] -> ADP [cytosol] + Galactomannan(n=4 repeat units mannose, alpha-1,4 man) [cytosol] + H+ [cytosol] + Phosphate [cytosol] | several | - | JHFHOD_02710 | -
Galactomannan transport via ABC system | ATP [cytosol] + Galactomannan(n=6 repeat units mannose, alpha-1,4 man) [extracellular space] + H2O [cytosol] -> ADP [cytosol] + Galactomannan(n=6 repeat units mannose, alpha-1,4 man) [cytosol] + H+ [cytosol] + Phosphate [cytosol] | several | - | JHFHOD_02710 | -
D-galacturonate transport via proton symport, reversible | D-Galacturonate [extracellular space] + H+ [extracellular space] -> D-Galacturonate [cytosol] + H+ [cytosol] | several | - | JHFHOD_03672 | -
D galactose transport in via proton symport | D-Galactose [extracellular space] + H+ [extracellular space] -> D-Galactose [cytosol] + H+ [cytosol] | several | - | JHFHOD_01767 or JHFHOD_02470 or JHFHOD_03626 | -
Glucomannan transport via ABC system | ATP [cytosol] + Glucomannan (n=4 repeat units, glc beta-1,4 man) [extracellular space] + H2O [cytosol] -> ADP [cytosol] + Glucomannan (n=4 repeat units, glc beta-1,4 man) [cytosol] + H+ [cytosol] + Phosphate [cytosol] | several | - | JHFHOD_02710 | -
Glucomannan transport via ABC system | ATP [cytosol] + Glucomannan (n=6 repeat units, glc beta-1,4 man) [extracellular space] + H2O [cytosol] -> ADP [cytosol] + Glucomannan (n=6 repeat units, glc beta-1,4 man) [cytosol] + H+ [cytosol] + Phosphate [cytosol] | several | - | JHFHOD_02710 | -
D gluconate transport via proton symport | D Gluconate [extracellular space] + H+ [extracellular space] -> D Gluconate [cytosol] + H+ [cytosol] | several | - | JHFHOD_03964 | -
D-gluconate transport via proton symport, reversible | D-Gluconate [extracellular space] + H+ [extracellular space] -> D-Gluconate [cytosol] + H+ [cytosol] | several | - | JHFHOD_03964 | -
D-glucuronate transport via proton symport, reversible | D-Glucuronate [extracellular space] + H+ [extracellular space] -> D-Glucuronate [cytosol] + H+ [cytosol] | several | - | JHFHOD_03672 | -
L-glutamine transport via ABC system | ATP [cytosol] + L-Glutamine [extracellular space] + H2O [cytosol] -> ADP [cytosol] + L-Glutamine [cytosol] + H+ [cytosol] + Phosphate [cytosol] | several | 3.6.3.21 | JHFHOD_00732 or JHFHOD_03027 or JHFHOD_05474 | -
Glucan transport via ATP transporter | ATP [cytosol] + Beta-1,3/1,4-glucan (Barley, n=6, Glc beta1->3,4 Glc) [extracellular space] + H2O [cytosol] -> ADP [cytosol] + Beta-1,3/1,4-glucan (Barley, n=6, Glc beta1->3,4 Glc) [cytosol] + H+ [cytosol] + Phosphate [cytosol] | several | - | - | -
Glucan transport via ATP transporter | ATP [cytosol] + Beta-1,3/1,4-glucan (Barley, n=4, Glc beta1->3,4 Glc) [extracellular space] + H2O [cytosol] -> ADP [cytosol] + Beta-1,3/1,4-glucan (Barley, n=4, Glc beta1->3,4 Glc) [cytosol] + H+ [cytosol] + Phosphate [cytosol] | several | - | - | -
L-glutamate transport via ABC system | ATP [cytosol] + L-Glutamate [extracellular space] + H2O [cytosol] -> ADP [cytosol] + L-Glutamate [cytosol] + H+ [cytosol] + Phosphate [cytosol] | several | 3.6.3.21 | JHFHOD_00732 or JHFHOD_05474 | -
L glutamate transport via proton symport  reversible | L-Glutamate [extracellular space] + H+ [extracellular space] -> L-Glutamate [cytosol] + H+ [cytosol] | several | - | JHFHOD_05831 | -
Na+/glutamate symport | L-Glutamate [extracellular space] + Sodium [extracellular space] -> L-Glutamate [cytosol] + Sodium [cytosol] | several | - | JHFHOD_02095 or JHFHOD_05831 | -
Glycine betaine transport via ABC system | ATP [cytosol] + Glycine betaine [extracellular space] + H2O [cytosol] -> ADP [cytosol] + Glycine betaine [cytosol] + H+ [cytosol] + Phosphate [cytosol] | several | - | JHFHOD_03654 or JHFHOD_05130 or JHFHOD_05474 or (JHFHOD_05129 and JHFHOD_05474) | -
Gly-Cys ABC transporters | ATP [cytosol] + Gly-Cys [extracellular space] + H2O [cytosol] -> ADP [cytosol] + Gly-Cys [cytosol] + Phosphate [cytosol] + H+ [cytosol] | several | - | JHFHOD_03421 | -
Dipeptide transport via ABC system gly-gln | ATP [cytosol] + Gly-Gln [extracellular space] + H2O [cytosol] -> ADP [cytosol] + Gly-Gln [cytosol] + H+ [cytosol] + Phosphate [cytosol] | several | - | JHFHOD_03421 | -
Tripeptide transport | ATP [cytosol] + Glycine-glycine-glutamine tripeptide [extracellular space] + H2O [cytosol] -> ADP [cytosol] + Glycine-glycine-glutamine tripeptide [cytosol] + H+ [cytosol] + Phosphate [cytosol] | several | - | JHFHOD_03421 | -
Gly-Leu ABC transporters | ATP [cytosol] + Gly-Leu [extracellular space] + H2O [cytosol] -> ADP [cytosol] + Gly-Leu [cytosol] + Phosphate [cytosol] + H+ [cytosol] | several | - | JHFHOD_03421 | -
Dipeptide transport via ABC system gly-met | ATP [cytosol] + Gly-Met [extracellular space] + H2O [cytosol] -> ADP [cytosol] + Gly-Met [cytosol] + H+ [cytosol] + Phosphate [cytosol] | several | - | JHFHOD_03421 | -
Gly-Phe ABC transporters | ATP [cytosol] + Gly-Phe [extracellular space] + H2O [cytosol] -> ADP [cytosol] + Gly-Phe [cytosol] + Phosphate [cytosol] + H+ [cytosol] | several | - | JHFHOD_03421 | -
Gly-Try ABC transporters | ATP [cytosol] + Gly-Tyr [extracellular space] + H2O [cytosol] -> ADP [cytosol] + Gly-Tyr [cytosol] + Phosphate [cytosol] + H+ [cytosol] | several | - | JHFHOD_03421 | -
Glycine transport via ABC system | ATP [cytosol] + Glycine [periplasm] + H2O [cytosol] -> ADP [cytosol] + Glycine [cytosol] + H+ [cytosol] + Phosphate [cytosol] | several | - | JHFHOD_05474 | -
Glutathione transport | ATP [cytosol] + Reduced glutathione [extracellular space] + H2O [cytosol] -> ADP [cytosol] + Reduced glutathione [cytosol] + H+ [cytosol] + Phosphate [cytosol] | several | - | JHFHOD_00732 or JHFHOD_02710 or JHFHOD_05474 | -
H2s transport (diffusion) | Hydrogen sulfide [cytosol] <-> Hydrogen sulfide [extracellular space] | several | - | none (spontaneous) | -
Hexadecanoate transport via proton symport | H+ [periplasm] + Hexadecanoate (n-C16:0) [periplasm] -> H+ [cytosol] + Hexadecanoate (n-C16:0) [cytosol] | several | - | - | -
THIA Transport | 3-[(3aS,4S,5R,7aS)-5-hydroxy-7a-methyl-1-oxo-octahydro-1H-indene-4-carboxylate [extracellular space] <-> 3-[(3aS,4S,5R,7aS)-5-hydroxy-7a-methyl-1-oxo-octahydro-1H-indene-4-carboxylate [cytosol] | several | - | - | -
L-histidine transport via ABC system | ATP [cytosol] + H2O [cytosol] + L-Histidine [extracellular space] -> ADP [cytosol] + H+ [cytosol] + L-Histidine [cytosol] + Phosphate [cytosol] | several | 3.6.3.21 | JHFHOD_00732 or JHFHOD_05474 | -
Indoleacetaldehyde transport  extracellular | Indole 3 acetaldehyde [cytosol] <-> Indole 3 acetaldehyde [extracellular space] | several | - | - | -
L-isoleucine transport via ABC system | ATP [cytosol] + H2O [cytosol] + L-Isoleucine [extracellular space] -> ADP [cytosol] + H+ [cytosol] + L-Isoleucine [cytosol] + Phosphate [cytosol] | several | - | JHFHOD_00732 or JHFHOD_05474 | -
Inositol transport in via ABC transport | ATP [cytosol] + H2O [cytosol] + Myo-Inositol [extracellular space] -> ADP [cytosol] + H+ [cytosol] + Myo-Inositol [cytosol] + Phosphate [cytosol] | several | - | JHFHOD_00732 | -
Potassium ABC transporter | ATP [cytosol] + H2O [cytosol] + Potassium [extracellular space] -> ADP [cytosol] + H+ [cytosol] + Potassium [cytosol] + Phosphate [cytosol] | several | 3.6.3.10, 3.6.3.12 | JHFHOD_00188 or (JHFHOD_00187 and JHFHOD_00188 and JHFHOD_00189) | -
L-leucine transport via ABC system | ATP [cytosol] + H2O [cytosol] + L-Leucine [extracellular space] -> ADP [cytosol] + H+ [cytosol] + L-Leucine [cytosol] + Phosphate [cytosol] | several | - | JHFHOD_00732 or JHFHOD_05474 | -
Laminoribiose transport via ABC-transporter | ATP [cytosol] + H2O [cytosol] + Laminaribiose [extracellular space] -> ADP [cytosol] + H+ [cytosol] + Laminaribiose [cytosol] + Phosphate [cytosol] | several | - | - | -
Tripeptide transport | ATP [cytosol] + H2O [cytosol] + Lysine-glutamine-glycine tripeptide [extracellular space] -> ADP [cytosol] + H+ [cytosol] + Lysine-glutamine-glycine tripeptide [cytosol] + Phosphate [cytosol] | several | - | JHFHOD_03421 | -
L LACt3 | H+ [extracellular space] + L-Lactate [cytosol] -> H+ [cytosol] + L-Lactate [extracellular space] | several | - | JHFHOD_02470 | -
MALTHPabc | ATP [cytosol] + H2O [cytosol] + Maltoheptaose [extracellular space] -> ADP [cytosol] + H+ [cytosol] + Maltoheptaose [cytosol] + Phosphate [cytosol] | several | - | - | -
L malate reversible transport via proton symport | H+ [extracellular space] + L-Malate [extracellular space] -> H+ [cytosol] + L-Malate [cytosol] | several | - | JHFHOD_02357 | -
Mannotetraose transport via ABC transporter | ATP [cytosol] + H2O [cytosol] + Mannotetraose [extracellular space] -> ADP [cytosol] + H+ [cytosol] + Mannotetraose [cytosol] + Phosphate [cytosol] | several | - | - | -
D-methionine transport via ABC system | ATP [cytosol] + H2O [cytosol] + D-Methionine [extracellular space] -> ADP [cytosol] + H+ [cytosol] + D-Methionine [cytosol] + Phosphate [cytosol] | several | - | JHFHOD_00732 or JHFHOD_02545 or JHFHOD_04435 or JHFHOD_05474 | -
L methionine R oxide transport via ABC system | ATP [cytosol] + H2O [cytosol] + L methionine R oxide [extracellular space] -> ADP [cytosol] + H+ [cytosol] + L methionine R oxide [cytosol] + Phosphate [cytosol] | several | - | JHFHOD_00732 or JHFHOD_05474 | -
L methionine S oxide transport via ABC system | ATP [cytosol] + H2O [cytosol] + L Methionine S oxide [extracellular space] -> ADP [cytosol] + H+ [cytosol] + L Methionine S oxide [cytosol] + Phosphate [cytosol] | several | - | JHFHOD_00732 or JHFHOD_05474 | -
L-methionine transport via ABC system | ATP [cytosol] + H2O [cytosol] + L-Methionine [extracellular space] -> ADP [cytosol] + H+ [cytosol] + L-Methionine [cytosol] + Phosphate [cytosol] | several | - | JHFHOD_00732 or JHFHOD_02545 or JHFHOD_05474 | -
Magnesium transport in/out via permease (no H+) | Magnesium [cytosol] <-> Magnesium [extracellular space] | several | - | JHFHOD_00005 or JHFHOD_01761 or JHFHOD_02972 or JHFHOD_04822 or JHFHOD_05386 | -
Manganese transport via ABC system | ATP [cytosol] + H2O [cytosol] + Manganese [extracellular space] -> ADP [cytosol] + H+ [cytosol] + Manganese [cytosol] + Phosphate [cytosol] | several | 3.6.3.35 | JHFHOD_03461 or JHFHOD_04435 | -
Manganese transport in via proton symport | H+ [extracellular space] + Manganese [extracellular space] -> H+ [cytosol] + Manganese [cytosol] | several | - | JHFHOD_04384 | -
Molybdate transport via ABC system | ATP [cytosol] + H2O [cytosol] + Molybdate [extracellular space] -> ADP [cytosol] + H+ [cytosol] + Molybdate [cytosol] + Phosphate [cytosol] | several | 3.6.3.29 | JHFHOD_02892 | -
PHDCAt | Phenol palmitic acid [extracellular space] <-> Phenol palmitic acid [cytosol] | several | - | - | -
PIMEtr | Pimelate [extracellular space] -> Pimelate [cytosol] | several | - | - | -
Phosphate transport via ABC system | ATP [cytosol] + H2O [cytosol] + Phosphate [extracellular space] -> ADP [cytosol] + H+ [cytosol] + 2 Phosphate [cytosol] | several | 3.6.3.27 | JHFHOD_00730 or (JHFHOD_00727 and JHFHOD_00728 and JHFHOD_00729 and JHFHOD_00730) | -
Inorganic diphosphatase (sodium translocation) | H2O [cytosol] + Sodium [cytosol] + Diphosphate [cytosol] -> H+ [cytosol] + Sodium [extracellular space] + 2 Phosphate [cytosol] | several | - | JHFHOD_04778 | -
Ppdima translocase | Phenol phthiocerol dimycocerosate (Mtb) [cytosol] -> Phenol phthiocerol dimycocerosate (Mtb) [extracellular space] | several | - | JHFHOD_04958 | -
Diphosphate transport in via ABC system | ATP [cytosol] + H2O [cytosol] + Diphosphate [extracellular space] -> ADP [cytosol] + H+ [cytosol] + Phosphate [cytosol] + Diphosphate [cytosol] | several | - | JHFHOD_00730 | -
Tripeptide Opp3 transport | ATP [cytosol] + H2O [cytosol] + Proline-histidine-glutamine tripeptide [extracellular space] -> ADP [cytosol] + H+ [cytosol] + Phosphate [cytosol] + Proline-histidine-glutamine tripeptide [cytosol] | several | - | JHFHOD_02710 | -
L-proline transport via ABC system | ATP [cytosol] + H2O [cytosol] + L-Proline [extracellular space] -> ADP [cytosol] + H+ [cytosol] + Phosphate [cytosol] + L-Proline [cytosol] | several | - | JHFHOD_00732 or JHFHOD_05474 or (JHFHOD_03654 and JHFHOD_05129) | -
Putrescine transport via ABC system | ATP [cytosol] + H2O [cytosol] + Putrescine [extracellular space] -> ADP [cytosol] + H+ [cytosol] + Phosphate [cytosol] + Putrescine [cytosol] | several | 3.6.3.31 | JHFHOD_01389 or JHFHOD_05474 | -
Raffinose transport in via proton symport | H+ [extracellular space] + Raffinose [extracellular space] -> H+ [cytosol] + Raffinose [cytosol] | several | - | - | -
L-rhamnose transport (ATP-dependent) | ATP [cytosol] + H2O [cytosol] + L-Rhamnose [extracellular space] -> ADP [cytosol] + H+ [cytosol] + Phosphate [cytosol] + L-Rhamnose [cytosol] | several | - | JHFHOD_02710 | -
SALCt | Salicylate [extracellular space] <-> Salicylate [cytosol] | several | - | - | -
Tripeptide transport | ATP [cytosol] + H2O [cytosol] + Serine-glutamine-glycine tripeptide [extracellular space] -> ADP [cytosol] + H+ [cytosol] + Phosphate [cytosol] + Serine-glutamine-glycine tripeptide [cytosol] | several | - | JHFHOD_02710 or JHFHOD_03421 | -
Spermidine transport via ABC system | ATP [cytosol] + H2O [cytosol] + Spermidine [extracellular space] -> ADP [cytosol] + H+ [cytosol] + Phosphate [cytosol] + Spermidine [cytosol] | several | 3.6.3.31 | JHFHOD_01389 | -
STFRNAt | Staphyloferrin A [cytosol] -> Staphyloferrin A [extracellular space] | several | - | JHFHOD_03766 | -
Sulfate transport via ABC system | ATP [cytosol] + H2O [cytosol] + Sulfate [extracellular space] -> ADP [cytosol] + H+ [cytosol] + Phosphate [cytosol] + Sulfate [cytosol] | several | 3.6.3.25 | JHFHOD_01389 or JHFHOD_01468 or JHFHOD_05474 | -
Sulfur diffusion | Sulfur [extracellular space] <-> Sulfur [cytosol] | several | - | none (spontaneous) | -
Thymidine transport in via proton symport | H+ [extracellular space] + Thymidine [extracellular space] -> H+ [cytosol] + Thymidine [cytosol] | several | - | JHFHOD_05333 | -
Thiosulfate permease | H+ [extracellular space] + Thiosulfate [extracellular space] -> H+ [cytosol] + Thiosulfate [cytosol] | several | - | JHFHOD_05490 | -
Thiosulfate transport via ABC system | ATP [cytosol] + H2O [cytosol] + Thiosulfate [extracellular space] -> ADP [cytosol] + H+ [cytosol] + Phosphate [cytosol] + Thiosulfate [cytosol] | several | 3.6.3.25 | JHFHOD_01468 | -
Tetracyline/H+ Antiport | H+ [extracellular space] + Tetracycline [cytosol] -> H+ [cytosol] + Tetracycline [extracellular space] | several | - | JHFHOD_00454 | -
Uracil transport in via proton symport | H+ [extracellular space] + Uracil [extracellular space] -> H+ [cytosol] + Uracil [cytosol] | several | - | JHFHOD_01022 | -
L-valine transport via ABC system | ATP [cytosol] + H2O [cytosol] + L-Valine [extracellular space] -> ADP [cytosol] + H+ [cytosol] + Phosphate [cytosol] + L-Valine [cytosol] | several | - | JHFHOD_00732 or JHFHOD_05474 | -
Xylotriose ABC transport | ATP [cytosol] + H2O [cytosol] + Xylotriose [extracellular space] -> ADP [cytosol] + H+ [cytosol] + Phosphate [cytosol] + Xylotriose [cytosol] | several | - | - | -
Oligo-xylan ABC transport | ATP [cytosol] + H2O [cytosol] + Xylan (4 backbone units, 1 glcur side chain) [extracellular space] -> ADP [cytosol] + H+ [cytosol] + Phosphate [cytosol] + Xylan (4 backbone units, 1 glcur side chain) [cytosol] | several | - | JHFHOD_02710 | -
Xylobiose ABC transport | ATP [cytosol] + H2O [cytosol] + Xylobiose [extracellular space] -> ADP [cytosol] + H+ [cytosol] + Phosphate [cytosol] + Xylobiose [cytosol] | several | - | - | -
D-xylose transport via ABC system | ATP [cytosol] + H2O [cytosol] + D-Xylose [extracellular space] -> ADP [cytosol] + H+ [cytosol] + Phosphate [cytosol] + D-Xylose [cytosol] | several | - | JHFHOD_02710 | -
D-xylose transport in via proton symport | H+ [extracellular space] + D-Xylose [extracellular space] -> H+ [cytosol] + D-Xylose [cytosol] | several | - | JHFHOD_03626 or JHFHOD_03752 | -
Acetoin transport via ABC system | R Acetoin [extracellular space] + ATP [cytosol] + H2O [cytosol] -> R Acetoin [cytosol] + ADP [cytosol] + H+ [cytosol] + Phosphate [cytosol] | several | - | JHFHOD_04073 or (JHFHOD_03509 and JHFHOD_05552) | -
Acetoin efflux  via ABC system | R Acetoin [cytosol] + ATP [cytosol] + H2O [cytosol] -> R Acetoin [extracellular space] + ADP [cytosol] + H+ [cytosol] + Phosphate [cytosol] | several | - | JHFHOD_03509 and JHFHOD_05552 | -
Choline transport via ABC system | ATP [cytosol] + Choline [extracellular space] + H2O [cytosol] -> ADP [cytosol] + Choline [cytosol] + H+ [cytosol] + Phosphate [cytosol] | several | - | JHFHOD_05130 or JHFHOD_05474 or (JHFHOD_05129 and JHFHOD_05474) | -
T00114b | ATP [cytosol] + Choline [cytosol] + H2O [cytosol] -> ADP [cytosol] + Choline [extracellular space] + H+ [cytosol] + Phosphate [cytosol] | several | - | - | -
Cobalt (Co+2) transport via diffusion (extracellular to cytoplasm) | Co2+ [cytosol] <-> Co2+ [extracellular space] | several | - | JHFHOD_00005 or JHFHOD_02972 or JHFHOD_04822 or JHFHOD_05386 | -
Cobalt transport via ABC system | ATP [cytosol] + Co2+ [extracellular space] + H2O [cytosol] -> ADP [cytosol] + Co2+ [cytosol] + H+ [cytosol] + Phosphate [cytosol] | several | - | JHFHOD_03457 | -
Copper transport via ABC system | ATP [cytosol] + Copper [extracellular space] + H2O [cytosol] -> ADP [cytosol] + Copper [cytosol] + H+ [cytosol] + Phosphate [cytosol] | several | 3.6.3.4 | JHFHOD_05141 | -
Copper export via ATPase | ATP [cytosol] + Copper [cytosol] + H2O [cytosol] -> ADP [cytosol] + Copper [extracellular space] + H+ [cytosol] + Phosphate [cytosol] | several | 3.6.3.4 | JHFHOD_04749 or JHFHOD_05141 or JHFHOD_05277 or (JHFHOD_04749 and JHFHOD_05141) | -
Nickel transport via ABC system | ATP [cytosol] + H2O [cytosol] + Nickel [extracellular space] -> ADP [cytosol] + H+ [cytosol] + Nickel [cytosol] + Phosphate [cytosol] | several | 3.6.3.24 | JHFHOD_00732 or JHFHOD_02710 | -
Nickel transport in/out via permease(noH+) | Nickel [cytosol] <-> Nickel [extracellular space] | several | - | JHFHOD_02972 | -
D-ribose transport via ABC system | ATP [cytosol] + H2O [cytosol] + D-Ribose [extracellular space] -> ADP [cytosol] + H+ [cytosol] + Phosphate [cytosol] + D-Ribose [cytosol] | several | 3.6.3.17 | JHFHOD_03446 or JHFHOD_04435 or (JHFHOD_02663 and JHFHOD_03446) | -
D ribose transport out via ABC system | ATP [cytosol] + H2O [cytosol] + D-Ribose [cytosol] -> ADP [cytosol] + H+ [cytosol] + Phosphate [cytosol] + D-Ribose [extracellular space] | several | - | JHFHOD_02663 and JHFHOD_03446 | -
Zinc transport out via antiport | H+ [extracellular space] + Potassium [extracellular space] + Zinc [cytosol] -> H+ [cytosol] + Potassium [cytosol] + Zinc [extracellular space] | several | - | JHFHOD_00005 | -
Zinc transport via ABC system | ATP [cytosol] + H2O [cytosol] + Zinc [extracellular space] -> ADP [cytosol] + H+ [cytosol] + Phosphate [cytosol] + Zinc [cytosol] | several | 3.6.3.5 | JHFHOD_01224 or JHFHOD_03457 or JHFHOD_04435 | -

Genes: JHFHOD_04073, JHFHOD_03509, JHFHOD_05552, JHFHOD_05333, JHFHOD_03421, JHFHOD_00732, JHFHOD_05474, JHFHOD_03626, JHFHOD_05831, JHFHOD_04820, JHFHOD_00005, JHFHOD_05130, JHFHOD_05129, JHFHOD_00731, JHFHOD_02972, JHFHOD_04822, JHFHOD_05386, JHFHOD_03457, JHFHOD_04606, JHFHOD_05854, JHFHOD_05141, JHFHOD_04749, JHFHOD_05277, JHFHOD_02710, JHFHOD_02932, JHFHOD_02966, JHFHOD_01224, JHFHOD_03919, JHFHOD_03752, JHFHOD_02357, JHFHOD_03672, JHFHOD_01767, JHFHOD_02470, JHFHOD_03964, JHFHOD_03027, JHFHOD_02095, JHFHOD_03654, JHFHOD_00188, JHFHOD_00187, JHFHOD_00189, JHFHOD_02545, JHFHOD_04435, JHFHOD_01761, JHFHOD_03461, JHFHOD_04384, JHFHOD_02892, JHFHOD_00730, JHFHOD_00727, JHFHOD_00728, JHFHOD_00729, JHFHOD_04778, JHFHOD_04958, JHFHOD_01389, JHFHOD_03446, JHFHOD_02663, JHFHOD_03766, JHFHOD_01468, JHFHOD_05490, JHFHOD_00454, JHFHOD_01022